EMBL GEMs Calothrix sp PCC 6303: Transport, Outer Membrane Porin
Organism: Calothrix sp PCC 6303
51 reactions and 3 genes.
The model file names no subsystems; reactions are grouped by the subsystem or pathway that their identifiers have in BiGG, VMH, KEGG or MetaCyc, so a group may be only a fragment of its pathway.

1. 3-hydroxypropionate transport via diffusion (extracellular to periplasm)
   3-Hydroxypropanoate [extracellular space] <=> 3-Hydroxypropanoate [periplasm]

2. Acetate transport via diffusion (extracellular to periplasm)
   Acetate [extracellular space] <=> Acetate [periplasm]
   Genes: WP_015199490.1

3. L-arginine transport via diffusion (extracellular to periplasm)
   L-Arginine [extracellular space] <=> L-Arginine [periplasm]

4. L-aspartate transport via diffusion (extracellular to periplasm)
   L-Aspartate [extracellular space] <=> L-Aspartate [periplasm]

5. Butyrate transport via diffusion (extracellular to periplasm)
   Butyrate (n-C4:0) [extracellular space] <=> Butyrate (n-C4:0) [periplasm]
   Genes: WP_015199490.1

6. Calcium (Ca+2) transport via diffusion (extracellular to periplasm), EC 3.6.3.8
   Calcium [extracellular space] <=> Calcium [periplasm]
   Genes: WP_015199490.1

7. Cadmium (Cd+2) transport via diffusion (extracellular to periplasm)
   Cadmium [extracellular space] <=> Cadmium [periplasm]
   Genes: WP_015199490.1

8. Chloride (Cl-1) transport via diffusion (extracellular to periplasm)
   Chloride [extracellular space] <=> Chloride [periplasm]
   Genes: WP_015199490.1

9. CO2 transport via diffusion (extracellular to periplasm)
   CO2 [extracellular space] <=> CO2 [periplasm]
   Genes: WP_015199490.1

10. Cobalt (Co+2) transport via diffusion (extracellular to periplasm)
   Co2+ [extracellular space] <=> Co2+ [periplasm]
   Genes: WP_015199490.1

11. Copper (Cu+2) transport via diffusion (extracellular to periplasm)
   Cu2+ [extracellular space] <=> Cu2+ [periplasm]
   Genes: WP_015199490.1

12. D-arabinose transport via diffusion (extracellular to periplasm)
   D Arabinose [extracellular space] <=> D Arabinose [periplasm]
   Genes: WP_015200756.1

13. Ethanol transport via diffusion (extracellular to periplasm)
   Ethanol [extracellular space] <=> Ethanol [periplasm]
   Genes: WP_015199490.1

14. Formaldehyde transport via diffusion (extracellular to periplasm)
   Formaldehyde [extracellular space] <=> Formaldehyde [periplasm]

15. Iron (II) transport via diffusion (extracellular to periplasm)
   Fe2+ [extracellular space] <=> Fe2+ [periplasm]
   Genes: WP_015199490.1

16. Formamide transport via diffusion extracellular to periplasm
   Formamide [extracellular space] <=> Formamide [periplasm]

17. Formate transport via diffusion (extracellular to periplasm)
   Formate [extracellular space] <=> Formate [periplasm]
   Genes: WP_015199490.1

18. D-glucose 1-phosphate transport via diffusion
   D-Glucose 1-phosphate [extracellular space] <=> D-Glucose 1-phosphate [periplasm]

19. Glycerophoglycerol transport via diffusion (extracellular to periplasm)
   Glycerophosphoglycerol [extracellular space] <=> Glycerophosphoglycerol [periplasm]

20. D-galactose 1-phosphate transport via diffusion (extracellular to periplasm)
   Alpha-D-Galactose 1-phosphate [extracellular space] <=> Alpha-D-Galactose 1-phosphate [periplasm]

21. D-galactose transport via diffusion (extracellular to periplasm)
   D-Galactose [extracellular space] <=> D-Galactose [periplasm]

22. D-glucuronat transport via diffusion (extracellular to periplasm)
   D-Glucuronate [extracellular space] <=> D-Glucuronate [periplasm]
   Genes: WP_015199490.1

23. Glycerol transport via diffusion (extracellular to periplasm)
   Glycerol [extracellular space] <=> Glycerol [periplasm]
   Genes: WP_015199490.1

24. H2O transport via diffusion (extracellular to periplasm)
   H2O [extracellular space] <=> H2O [periplasm]
   Genes: WP_015199490.1 or WP_015199587.1 (can also be spontaneous)

25. Hydrogen transport via diffusion (extracellular to periplasm)
   H2 [extracellular space] <=> H2 [periplasm]
   Genes: WP_015199490.1

26. L-histidine transport via diffusion (extracellular to periplasm)
   L-Histidine [extracellular space] <=> L-Histidine [periplasm]

27. Proton transport via diffusion (extracellular to periplasm)
   H+ [extracellular space] <=> H+ [periplasm]
   Genes: WP_015199490.1

28. Hypoxanthine transport via diffusion (extracellular to periplasm)
   Hypoxanthine [extracellular space] <=> Hypoxanthine [periplasm]
   Genes: WP_015199490.1

29. L-isoleucine transport via diffusion (extracellular to periplasm)
   L-Isoleucine [extracellular space] <=> L-Isoleucine [periplasm]
   Genes: WP_015199490.1

30. Potassium transport via diffusion (extracellular to periplasm)
   Potassium [extracellular space] <=> Potassium [periplasm]
   Genes: WP_015199490.1

31. L-leucine transport via diffusion (extracellular to periplasm)
   L-Leucine [extracellular space] <=> L-Leucine [periplasm]
   Genes: WP_015199490.1

32. Methanol transport via diffusion (extracellular to periplasm)
   Methanol [extracellular space] <=> Methanol [periplasm]
   Genes: WP_015199490.1

33. L-methionine transport via diffusion (extracellular to periplasm)
   L-Methionine [extracellular space] <=> L-Methionine [periplasm]

34. Magnesium (Mg+2) transport via diffusion (extracellular to periplasm)
   Magnesium [extracellular space] <=> Magnesium [periplasm]
   Genes: WP_015199490.1

35. Manganese (Mn+2) transport via diffusion (extracellular to periplasm)
   Mn2+ [extracellular space] <=> Mn2+ [periplasm]
   Genes: WP_015199490.1

36. Molybdate transport via diffusion (extracellular to periplasm)
   Molybdate [extracellular space] <=> Molybdate [periplasm]
   Genes: WP_015199490.1

37. Sodium transport via diffusion (extracellular to periplasm)
   Sodium [extracellular space] <=> Sodium [periplasm]
   Genes: WP_015199490.1

38. Ammonia transport via diffusion (extracellular to periplasm)
   Ammonium [extracellular space] <=> Ammonium [periplasm]
   Genes: WP_015199490.1 (can also be spontaneous)

39. Nickel transport via diffusion (extracellular to periplasm)
   Nickel [extracellular space] <=> Nickel [periplasm]
   Genes: WP_015199490.1

40. Nitrite transport via diffusion (extracellular to periplasm)
   Nitrite [extracellular space] <=> Nitrite [periplasm]
   Genes: WP_015199490.1

41. Nitrate transport via diffusion (extracellular to periplasm)
   Nitrate [extracellular space] <=> Nitrate [periplasm]
   Genes: WP_015199490.1

42. Phosphate transport via diffusion (extracellular to periplasm)
   Phosphate [extracellular space] <=> Phosphate [periplasm]
   Genes: WP_015199490.1

43. Propionate transport via diffusion
   Propionate (n-C3:0) [extracellular space] <=> Propionate (n-C3:0) [periplasm]
   Genes: WP_015199490.1

44. L-proline transport via diffusion (extracellular to periplasm)
   L-Proline [extracellular space] <=> L-Proline [periplasm]

45. Putrescine transport via diffusion (extracellular to periplasm)
   Putrescine [extracellular space] <=> Putrescine [periplasm]

46. Pyruvate transport via diffusion (extracellular to periplasm)
   Pyruvate [extracellular space] <=> Pyruvate [periplasm]
   Genes: WP_015199490.1

47. Sulfate transport via diffusion (extracellular to periplasm)
   Sulfate [extracellular space] <=> Sulfate [periplasm]
   Genes: WP_015199490.1

48. Spermidine transport via diffusion (extracellular to periplasm)
   Spermidine [extracellular space] <=> Spermidine [periplasm]

49. L-tyrosine transport via diffusion (extracellular to periplasm)
   L-Tyrosine [extracellular space] <=> L-Tyrosine [periplasm]

50. L-valine transport via diffusion (extracellular to periplasm)
   L-Valine [extracellular space] <=> L-Valine [periplasm]
   Genes: WP_015199490.1

51. Zinc (Zn+2) transport via diffusion (extracellular to periplasm)
   Zinc [extracellular space] <=> Zinc [periplasm]
   Genes: WP_015199490.1